# Citrate cycle (TCA cycle) - Listeria monocytogenes La111 (serotype 1/2a)
KEGG pathway lmoe00020
Organism: Listeria monocytogenes La111 (serotype 1/2a) (Prokaryotes > Bacteria > Bacilli > Listeria)
The steps and any description are KEGG's general ones. This genome's genes are matched to them by orthology.
Class: Metabolism > Carbohydrate metabolism

Citrate cycle, first carbon oxidation, oxaloacetate => 2-oxoglutarate (module M00010, complete in this genome)
1. Oxaloacetate + Acetyl-CoA <=> Citrate. Citrate + CoA <=> Acetyl-CoA + H2O + Oxaloacetate (R00351, EC 2.3.3.5). Catalysed by 2-methylcitrate synthase: BN418_1835.
2. Citrate <=> Isocitrate. Citrate <=> cis-Aconitate + H2O (R01325, EC 4.2.1.3). Catalysed by aconitate hydratase A / 2-methylisocitrate dehydratase: BN418_1932. Then: Isocitrate <=> cis-Aconitate + H2O (R01900, EC 4.2.1.3). Catalysed by aconitate hydratase A / 2-methylisocitrate dehydratase: BN418_1932. Alternatively: Citrate <=> Isocitrate (R01324, EC 4.2.1.3). Catalysed by aconitate hydratase A / 2-methylisocitrate dehydratase: BN418_1932.
3. Isocitrate => 2-Oxoglutarate. Isocitrate + NADP+ <=> Oxalosuccinate + NADPH + H+ (R01899, EC 1.1.1.42). Catalysed by isocitrate dehydrogenase: BN418_1834. Then: Oxalosuccinate <=> 2-Oxoglutarate + CO2 (R00268, EC 1.1.1.42). Catalysed by isocitrate dehydrogenase: BN418_1834. Alternatively: Isocitrate + NADP+ <=> 2-Oxoglutarate + CO2 + NADPH + H+ (R00267, EC 1.1.1.42). Catalysed by isocitrate dehydrogenase: BN418_1834.

Pyruvate oxidation, pyruvate => acetyl-CoA (module M00307, complete in this genome)
1. Pyruvate + Thiamin diphosphate => 2-(alpha-Hydroxyethyl)thiamine diphosphate. Pyruvate + Thiamin diphosphate <=> 2-(alpha-Hydroxyethyl)thiamine diphosphate + CO2 (R00014, EC 1.2.4.1). Catalysed by pyruvate dehydrogenase E1 component subunit alpha: BN418_1269; pyruvate dehydrogenase E1 component subunit beta: BN418_1270.
2. 2-(alpha-Hydroxyethyl)thiamine diphosphate + Enzyme N6-(lipoyl)lysine <=> [Dihydrolipoyllysine-residue acetyltransferase] S-acetyldihydrolipoyllysine + Thiamin diphosphate (R03270, EC 1.2.4.1). Catalysed by pyruvate dehydrogenase E1 component subunit alpha: BN418_1269; pyruvate dehydrogenase E1 component subunit beta: BN418_1270.
3. [Dihydrolipoyllysine-residue acetyltransferase] S-acetyldihydrolipoyllysine <=> Acetyl-CoA + Enzyme N6-(dihydrolipoyl)lysine. Acetyl-CoA + Enzyme N6-(dihydrolipoyl)lysine <=> CoA + [Dihydrolipoyllysine-residue acetyltransferase] S-acetyldihydrolipoyllysine (R02569, EC 2.3.1.12). Catalysed by pyruvate dehydrogenase E2 component (dihydrolipoyllysine-residue acetyltransferase): BN418_1272.
Alternative to steps 1-3: Pyruvate => Acetyl-CoA. Pyruvate + CoA + NAD+ <=> Acetyl-CoA + CO2 + NADH + H+ (R00209, EC 1.2.1.104). Catalysed by pyruvate dehydrogenase E1 component subunit alpha: BN418_1269; pyruvate dehydrogenase E1 component subunit beta: BN418_1270; dihydrolipoyl dehydrogenase: BN418_1273, BN418_1610; pyruvate dehydrogenase E2 component (dihydrolipoyllysine-residue acetyltransferase): BN418_1272.
4. Enzyme N6-(dihydrolipoyl)lysine <=> Enzyme N6-(lipoyl)lysine. Enzyme N6-(dihydrolipoyl)lysine + NAD+ <=> Enzyme N6-(lipoyl)lysine + NADH + H+ (R07618, EC 1.8.1.4). Catalysed by dihydrolipoyl dehydrogenase: BN418_1273, BN418_1610.

Further reactions
Fumarate <=> (S)-Malate. (S)-Malate <=> Fumarate + H2O (R01082, EC 4.2.1.2). Catalysed by fumarate hydratase, class II: BN418_2676.
Pyruvate => Oxaloacetate. ATP + Pyruvate + HCO3- <=> ADP + Orthophosphate + Oxaloacetate (R00344, EC 6.4.1.1). Catalysed by pyruvate carboxylase: BN418_1290.

Modules complete in this genome
Citrate cycle, first carbon oxidation, oxaloacetate => 2-oxoglutarate (M00010)
Pyruvate oxidation, pyruvate => acetyl-CoA (M00307)
